Pathway: Sulfur cycle - Shewanella violacea
KEGG pathway svo01320
Organism: Shewanella violacea (Prokaryotes > Bacteria > other Gammaproteobacteria > Shewanella)
Genes are placed on KEGG's reference pathway by orthology. The organism may not use every step.
Class: Pathway map

Assimilatory sulfate reduction, sulfate => H2S (module M00176, complete in this genome):
1. Sulfate => Adenylyl sulfate. ATP + Sulfate <=> Diphosphate + Adenylyl sulfate (R00529, EC 2.7.7.4). Catalysed by sulfate adenylyltransferase subunit 1: cysN (SVI_1500); sulfate adenylyltransferase subunit 2: cysD (SVI_1498).
2. Adenylyl sulfate => 3'-Phosphoadenylyl sulfate. ATP + Adenylyl sulfate <=> ADP + 3'-Phosphoadenylyl sulfate (R00509, EC 2.7.1.25). Catalysed by adenylylsulfate kinase: cysC (SVI_1502).
3. 3'-Phosphoadenylyl sulfate => Sulfite. Thioredoxin + 3'-Phosphoadenylyl sulfate <=> Thioredoxin disulfide + Sulfite + Adenosine 3',5'-bisphosphate (R02021, EC 1.8.4.8). Catalysed by phosphoadenosine phosphosulfate reductase: cysH (SVI_0578).
4. Sulfite => Hydrogen sulfide. Hydrogen sulfide + 3 NADP+ + 3 H2O <=> Sulfite + 3 NADPH + 3 H+ (R00858, EC 1.8.1.2). Catalysed by sulfite reductase (NADPH) flavoprotein alpha-component: cysJ (SVI_0576); sulfite reductase (NADPH) hemoprotein beta-component: cysI (SVI_0577).

Further reactions:
* Hydrogen sulfide => L-Cysteine. O-Acetyl-L-serine + Hydrogen sulfide <=> L-Cysteine + Acetate (R00897, EC 2.5.1.47). Catalysed by cysteine synthase: cysK (SVI_1647), SVI_2329.

Modules complete in this genome:
* Cysteine biosynthesis, serine => cysteine (M00021)
* Assimilatory sulfate reduction, sulfate => H2S (M00176)
